A KEGG organism pathway
Organism: Aeromicrobium erythreum (Prokaryotes > Bacteria > Actinomycetota > Aeromicrobium) (part 3 of 7)
Derived from the reference map by orthology, which does not show that the pathway is active here.

Reaction sequence 31:
(2) L-Glutamyl 5-phosphate <=> L-Glutamate 5-semialdehyde. L-Glutamate 5-semialdehyde + Orthophosphate + NADP+ <=> L-Glutamyl 5-phosphate + NADPH + H+ (R03313, EC 1.2.1.41). Catalysed by glutamate-5-semialdehyde dehydrogenase: AERYTH_11965.
(3) L-Glutamate 5-semialdehyde <=> (S)-1-Pyrroline-5-carboxylate. L-Glutamate 5-semialdehyde <=> (S)-1-Pyrroline-5-carboxylate + H2O (R03314). Non-enzymatic.
(4) (S)-1-Pyrroline-5-carboxylate <=> L-Proline. L-Proline + NADP+ <=> (S)-1-Pyrroline-5-carboxylate + NADPH + H+ (R01251, EC 1.5.1.2). Catalysed by pyrroline-5-carboxylate reductase: AERYTH_03065.

Reaction sequence 32:
(1) Propanoyl-CoA <=> (S)-Methylmalonyl-CoA. ATP + Propanoyl-CoA + HCO3- <=> ADP + Orthophosphate + (S)-Methylmalonyl-CoA (R01859, EC 6.4.1.3). Catalysed by acetyl-CoA/propionyl-CoA/long-chain acyl-CoA carboxylase, biotin carboxylase, biotin carboxyl carrier protein: AERYTH_04890, AERYTH_16295; propionyl-CoA/long-chain acyl-CoA carboxylase carboxyl transferase subunit: AERYTH_04920; acyl-CoA carboxylase epsilon subunit: AERYTH_04915.
(2) (S)-Methylmalonyl-CoA <=> (R)-Methylmalonyl-CoA. (R)-Methylmalonyl-CoA <=> (S)-Methylmalonyl-CoA (R02765, EC 5.1.99.1). Catalysed by methylmalonyl-CoA/ethylmalonyl-CoA epimerase: AERYTH_06805.
(3) (R)-Methylmalonyl-CoA <=> Succinyl-CoA (R00833, EC 5.4.99.2). Catalysed by methylmalonyl-CoA mutase: AERYTH_13210, AERYTH_13215.

Reaction sequence 33:
(1) D-Fructose 6-phosphate <=> D-Mannose 6-phosphate. D-Mannose 6-phosphate <=> D-Fructose 6-phosphate (R00772, EC 5.3.1.8). Catalysed by mannose-6-phosphate isomerase: AERYTH_14225, AERYTH_16850.
(2) D-Mannose 6-phosphate <=> D-Mannose 1-phosphate (R01818, EC 5.4.2.8). Catalysed by phosphomannomutase: manB (AERYTH_05035), AERYTH_12600.
(3) D-Mannose 1-phosphate <=> GDP-mannose. GTP + D-Mannose 1-phosphate <=> Diphosphate + GDP-mannose (R00885, EC 2.7.7.13). Catalysed by mannose-1-phosphate guanylyltransferase: AERYTH_14215.

Reaction sequence 34:
(1) L-Proline <=> (S)-1-Pyrroline-5-carboxylate. L-Proline + Quinone <=> (S)-1-Pyrroline-5-carboxylate + Hydroquinone (R01253, EC 1.5.5.2). Catalysed by RHH-type transcriptional regulator, proline utilization regulon repressor / proline dehydrogenase / delta 1-pyrroline-5-carboxylate dehydrogenase: AERYTH_08260.
(2) (S)-1-Pyrroline-5-carboxylate <=> L-Glutamate 5-semialdehyde. L-Glutamate 5-semialdehyde <=> (S)-1-Pyrroline-5-carboxylate + H2O (R03314). Non-enzymatic.
(3) L-Glutamate 5-semialdehyde <=> L-Glutamate. L-Glutamate 5-semialdehyde + NADP+ + H2O <=> L-Glutamate + NADPH + H+ (R13148, EC 1.2.1.88). Catalysed by RHH-type transcriptional regulator, proline utilization regulon repressor / proline dehydrogenase / delta 1-pyrroline-5-carboxylate dehydrogenase: AERYTH_08260.

Reaction sequence 35:
(1) GDP-mannose <=> GDP-4-dehydro-6-deoxy-D-mannose. GDP-mannose <=> GDP-4-dehydro-6-deoxy-D-mannose + H2O (R00888, EC 4.2.1.47). Catalysed by GDPmannose 4,6-dehydratase: AERYTH_14030.
(2) GDP-4-dehydro-6-deoxy-D-mannose <=> GDP-L-fucose. GDP-L-fucose + NADP+ <=> GDP-4-dehydro-6-deoxy-D-mannose + NADPH + H+ (R05692, EC 1.1.1.271). Catalysed by GDP-L-fucose synthase: AERYTH_14035.

Reaction sequence 36:
(1) UDP-glucose <=> UDP-alpha-D-galactose (R00291, EC 5.1.3.2). Catalysed by UDP-glucose 4-epimerase: AERYTH_01810, AERYTH_03080.
(2) UDP-alpha-D-galactose <=> UDP-alpha-D-galactofuranose (R00505, EC 5.4.99.9). Catalysed by UDP-galactopyranose mutase: AERYTH_11745.

Reaction sequence 37:
(1) Uroporphyrinogen III <=> Precorrin 2. Reaction R03194 (AERYTH_08700, AERYTH_14615, AERYTH_03130), as in step 6 of reaction sequence 15.
(2) Precorrin 2 <=> Precorrin 3A. S-Adenosyl-L-methionine + Precorrin 2 <=> S-Adenosyl-L-homocysteine + Precorrin 3A + H+ (R03948, EC 2.1.1.130). Catalysed by precorrin-2 C20-methyltransferase / precorrin-3B C17-methyltransferase: AERYTH_14655.
(3) Precorrin 3A <=> Precorrin 3B. Precorrin 3A + Oxygen + NADH + H+ <=> Precorrin 3B + NAD+ + H2O (R05217, EC 1.14.13.83). Catalysed by precorrin-3B synthase: AERYTH_14665.
(4) Precorrin 3B <=> Precorrin 4. S-Adenosyl-L-methionine + Precorrin 3B <=> S-Adenosyl-L-homocysteine + Precorrin 4 (R05180, EC 2.1.1.131). Catalysed by precorrin-2 C20-methyltransferase / precorrin-3B C17-methyltransferase: AERYTH_14655.
(5) Precorrin 4 <=> Precorrin 5. S-Adenosyl-L-methionine + Precorrin 4 <=> S-Adenosyl-L-homocysteine + Precorrin 5 (R05181, EC 2.1.1.133). Catalysed by precorrin-4/cobalt-precorrin-4 C11-methyltransferase: AERYTH_14640.
(6) Precorrin 5 <=> Precorrin 6X. Precorrin 6X + Acetate + S-Adenosyl-L-homocysteine <=> Precorrin 5 + S-Adenosyl-L-methionine + H2O (R05219, EC 2.1.1.152). Catalysed by precorrin-6A synthase: AERYTH_14735.
(7) Precorrin 6X <=> Precorrin 6Y. Precorrin 6Y + NADP+ <=> Precorrin 6X + NADPH + H+ (R05150, EC 1.3.1.54). Catalysed by precorrin-6A/cobalt-precorrin-6A reductase: AERYTH_14595.
(8) Precorrin 6Y <=> Precorrin 8X. 2 S-Adenosyl-L-methionine + Precorrin 6Y <=> 2 S-Adenosyl-L-homocysteine + Precorrin 8X + CO2 (R05149, EC 2.1.1.132). Catalysed by precorrin-6B C5,15-methyltransferase / cobalt-precorrin-6B C5,C15-methyltransferase: AERYTH_14635.
(9) Precorrin 8X <=> Hydrogenobyrinate (R05177, EC 5.4.99.61). Catalysed by precorrin-8X/cobalt-precorrin-8 methylmutase: cobH (AERYTH_14660).
(10) Hydrogenobyrinate <=> Hydrogenobyrinate a,c diamide. Hydrogenobyrinate + 2 L-Glutamine + 2 ATP + 2 H2O <=> Hydrogenobyrinate a,c diamide + 2 Orthophosphate + 2 L-Glutamate + 2 ADP (R05224, EC 6.3.5.9). Catalysed by cobyrinic acid a,c-diamide synthase: AERYTH_14620.
(11) Hydrogenobyrinate a,c diamide <=> Cob(II)yrinate a,c diamide. Hydrogenobyrinate a,c diamide + Cobalt ion + ATP + H2O <=> Cob(II)yrinate a,c diamide + Orthophosphate + ADP + H+ (R05227, EC 6.6.1.2). Catalysed by cobaltochelatase CobN: cobN (AERYTH_14730).

Reaction sequence 38 (genes listed for only part of it):
(1) Oxaloacetate + Acetyl-CoA <=> Citrate. Reaction R00351 (AERYTH_12580, AERYTH_13455), as in step 1 of reaction sequence 3.
(2) Citrate <=> cis-Aconitate. Reaction R01325 (acnA), as in step 2 of reaction sequence 3.
(3) cis-Aconitate <=> Isocitrate. Reaction R01900 (acnA), as in step 2 of reaction sequence 3.
(4) Isocitrate <=> Oxalosuccinate. Reaction R01899 (AERYTH_03940), as in step 3 of reaction sequence 3.
(5) Oxalosuccinate <=> 2-Oxoglutarate. Reaction R00268 (AERYTH_03940), as in step 3 of reaction sequence 3.
(6) 2-Oxoglutarate <=> L-Glutamate. L-Glutamate + NADP+ + H2O <=> 2-Oxoglutarate + Ammonia + NADPH + H+ (R00248, EC 1.4.1.13, 1.4.1.3). Catalysed by glutamate dehydrogenase (NAD(P)+): AERYTH_03425; glutamate synthase (NADPH) large chain: AERYTH_10330; glutamate synthase (NADPH) small chain: gltD (AERYTH_10325).
(7) L-Glutamate <=> L-threo-3-Methylaspartate. Reaction R00262. No gene is listed for this step.
(8) L-threo-3-Methylaspartate <=> Mesaconate. Reaction R03696. No gene is listed for this step.
(9) Mesaconate <=> 2-Methylfumaryl-CoA. Reaction R10904. No gene is listed for this step.
(10) 2-Methylfumaryl-CoA <=> L-erythro-3-Methylmalyl-CoA. L-erythro-3-Methylmalyl-CoA <=> 2-Methylfumaryl-CoA + H2O (R05076, EC 4.2.1.148). Catalysed by 2-methylfumaryl-CoA hydratase: AERYTH_05815.
(11) L-erythro-3-Methylmalyl-CoA <=> Glyoxylate. Propanoyl-CoA + Glyoxylate <=> L-erythro-3-Methylmalyl-CoA (R00934, EC 4.1.3.24). Catalysed by malyl-CoA/(S)-citramalyl-CoA lyase: AERYTH_05645.
(12) Glyoxylate + Acetyl-CoA <=> L-Malyl-CoA. Reaction R00473 (AERYTH_05645), as in step 5 of reaction sequence 16.
(13) L-Malyl-CoA <=> (S)-Malate. Reaction R10612. No gene is listed for this step.
(14) (S)-Malate <=> Oxaloacetate. Reaction R00342 (AERYTH_03930), as in step 10 of reaction sequence 3.

Reaction sequence 39 (genes listed for only part of it):
(1) 5-Phospho-alpha-D-ribose 1-diphosphate <=> 1-(5-Phospho-D-ribosyl)-ATP. 1-(5-Phospho-D-ribosyl)-ATP + Diphosphate <=> ATP + 5-Phospho-alpha-D-ribose 1-diphosphate (R01071, EC 2.4.2.17). Catalysed by ATP phosphoribosyltransferase: AERYTH_08405.
(2) 1-(5-Phospho-D-ribosyl)-ATP <=> Phosphoribosyl-AMP. 1-(5-Phospho-D-ribosyl)-ATP + H2O <=> Phosphoribosyl-AMP + Diphosphate (R04035, EC 3.6.1.31). Catalysed by phosphoribosyl-ATP pyrophosphohydrolase: hisE (AERYTH_08400).
(3) Phosphoribosyl-AMP <=> 5-(5-Phospho-D-ribosylaminoformimino)-1-(5-phosphoribosyl)-imidazole-4-carboxamide. Phosphoribosyl-AMP + H2O <=> 5-(5-Phospho-D-ribosylaminoformimino)-1-(5-phosphoribosyl)-imidazole-4-carboxamide (R04037, EC 3.5.4.19). Catalysed by phosphoribosyl-AMP cyclohydrolase: AERYTH_10395.
(4) 5-(5-Phospho-D-ribosylaminoformimino)-1-(5-phosphoribosyl)-imidazole-4-carboxamide <=> N-(5'-Phospho-D-1'-ribulosylformimino)-5-amino-1-(5''-phospho-D-ribosyl)-4-imidazolecarboxamide (R04640, EC 5.3.1.16). Catalysed by phosphoribosyl isomerase A: AERYTH_10425.
(5) N-(5'-Phospho-D-1'-ribulosylformimino)-5-amino-1-(5''-phospho-D-ribosyl)-4-imidazolecarboxamide <=> D-erythro-1-(Imidazol-4-yl)glycerol 3-phosphate. N-(5'-Phospho-D-1'-ribulosylformimino)-5-amino-1-(5''-phospho-D-ribosyl)-4-imidazolecarboxamide + L-Glutamine <=> D-erythro-1-(Imidazol-4-yl)glycerol 3-phosphate + 1-(5'-Phosphoribosyl)-5-amino-4-imidazolecarboxamide + L-Glutamate (R04558, EC 4.3.2.10). Catalysed by imidazole glycerol-phosphate synthase subunit HisF: AERYTH_10410; imidazole glycerol-phosphate synthase subunit HisH: AERYTH_10430.
(6) D-erythro-1-(Imidazol-4-yl)glycerol 3-phosphate <=> 3-(Imidazol-4-yl)-2-oxopropyl phosphate. D-erythro-1-(Imidazol-4-yl)glycerol 3-phosphate <=> 3-(Imidazol-4-yl)-2-oxopropyl phosphate + H2O (R03457, EC 4.2.1.19). Catalysed by imidazoleglycerol-phosphate dehydratase: AERYTH_10435.
(7) 3-(Imidazol-4-yl)-2-oxopropyl phosphate <=> L-Histidinol phosphate. L-Histidinol phosphate + 2-Oxoglutarate <=> 3-(Imidazol-4-yl)-2-oxopropyl phosphate + L-Glutamate (R03243, EC 2.6.1.9). Catalysed by histidinol-phosphate aminotransferase: AERYTH_00515, AERYTH_10440.
(8) L-Histidinol phosphate <=> L-Histidinol. Reaction R03013. No gene is listed for this step.
(9) L-Histidinol <=> L-Histidinal. L-Histidinol + NAD+ <=> L-Histidinal + NADH + H+ (R03012, EC 1.1.1.23). Catalysed by histidinol dehydrogenase: AERYTH_10445.
(10) L-Histidinal <=> L-Histidine. L-Histidinal + H2O + NAD+ <=> L-Histidine + NADH + H+ (R01163, EC 1.1.1.23). Catalysed by histidinol dehydrogenase: AERYTH_10445.

Reaction sequence 40 (genes listed for only part of it):
(1) Acetyl-CoA <=> Acetoacetyl-CoA. Reaction R00238 (AERYTH_02005, AERYTH_04320, AERYTH_06820, AERYTH_09525, AERYTH_16695), as in step 28 of reaction sequence 2.
(2) Acetoacetyl-CoA <=> (R)-3-Hydroxybutanoyl-CoA. Reaction R01977. No gene is listed for this step.
(3) (R)-3-Hydroxybutanoyl-CoA <=> Crotonoyl-CoA. Reaction R03027. No gene is listed for this step.
(4) Crotonoyl-CoA <=> (2S)-Ethylmalonyl-CoA. Reaction R09291. No gene is listed for this step.
(5) (2S)-Ethylmalonyl-CoA <=> (2R)-Ethylmalonyl-CoA (R09979, EC 5.1.99.1). Catalysed by methylmalonyl-CoA/ethylmalonyl-CoA epimerase: AERYTH_06805.
(6) (2R)-Ethylmalonyl-CoA <=> (2S)-Methylsuccinyl-CoA (R09292, EC 5.4.99.63). Catalysed by ethylmalonyl-CoA mutase: AERYTH_06740.
(7) (2S)-Methylsuccinyl-CoA <=> 2-Methylfumaryl-CoA. Reaction R09293. No gene is listed for this step.
(8) 2-Methylfumaryl-CoA <=> L-erythro-3-Methylmalyl-CoA. Reaction R05076 (AERYTH_05815), as in step 10 of reaction sequence 38.
(9) L-erythro-3-Methylmalyl-CoA <=> Propanoyl-CoA + Glyoxylate. Reaction R00934 (AERYTH_05645), as in step 11 of reaction sequence 38.
(10) Glyoxylate <=> L-Malyl-CoA. Reaction R00473 (AERYTH_05645), as in step 5 of reaction sequence 16.
(11) L-Malyl-CoA <=> (S)-Malate. Reaction R10612. No gene is listed for this step.
(12) From the product of step 9: Propanoyl-CoA <=> (S)-Methylmalonyl-CoA. Reaction R01859 (AERYTH_04890, AERYTH_16295, AERYTH_04920, AERYTH_04915), as in step 1 of reaction sequence 32.
(13) (S)-Methylmalonyl-CoA <=> (R)-Methylmalonyl-CoA. Reaction R02765 (AERYTH_06805), as in step 2 of reaction sequence 32.
(14) (R)-Methylmalonyl-CoA <=> Succinyl-CoA. Reaction R00833 (AERYTH_13210, AERYTH_13215), as in step 3 of reaction sequence 32.

Reaction sequence 41 (genes listed for only part of it):
(1) L-Glutamate <=> L-Glutamyl-tRNA(Glu). tRNA(Glu) + L-Glutamate + ATP <=> L-Glutamyl-tRNA(Glu) + Diphosphate + AMP (R05578, EC 6.1.1.17). Catalysed by glutamyl-tRNA synthetase: AERYTH_02730, AERYTH_11430.
(2) L-Glutamyl-tRNA(Glu) <=> (S)-4-Amino-5-oxopentanoate. Reaction R04109 (AERYTH_03120), as in step 1 of reaction sequence 13.
(3) (S)-4-Amino-5-oxopentanoate <=> 5-Aminolevulinate. Reaction R02272 (AERYTH_03150), as in step 2 of reaction sequence 13.
(4) 5-Aminolevulinate <=> Porphobilinogen. Reaction R00036 (AERYTH_03135), as in step 3 of reaction sequence 13.
(5) Porphobilinogen <=> Hydroxymethylbilane. Reaction R00084 (AERYTH_03125), as in step 4 of reaction sequence 13.
(6) Hydroxymethylbilane <=> Uroporphyrinogen III. Reaction R03165 (AERYTH_04410, AERYTH_03130), as in step 5 of reaction sequence 13.
(7) Uroporphyrinogen III <=> Coproporphyrinogen III. Reaction R03197 (AERYTH_10100), as in step 6 of reaction sequence 13.
(8) Coproporphyrinogen III <=> Protoporphyrinogen IX. Reaction R03220 or R06895. No gene is listed for this step.
(9) Protoporphyrinogen IX <=> Protoporphyrin. Protoporphyrinogen IX + 3 Oxygen <=> Protoporphyrin + 3 Hydrogen peroxide (R03222, EC 1.3.3.4). Catalysed by protoporphyrinogen/coproporphyrinogen III oxidase: AERYTH_10095.
(10) Protoporphyrin <=> Heme. Protoporphyrin + Fe2+ <=> Heme + 2 H+ (R00310, EC 4.98.1.1). Catalysed by protoporphyrin/coproporphyrin ferrochelatase: AERYTH_08270.

Reaction sequence 42 (genes listed for only part of it):
(1) GTP <=> 2,5-Diamino-6-(5-phospho-D-ribosylamino)pyrimidin-4(3H)-one. GTP + 4 H2O <=> Formate + 2,5-Diamino-6-(5-phospho-D-ribosylamino)pyrimidin-4(3H)-one + 2 Orthophosphate (R00425, EC 3.5.4.25). Catalysed by 3,4-dihydroxy 2-butanone 4-phosphate synthase / GTP cyclohydrolase II: AERYTH_08390.
(2) 2,5-Diamino-6-(5-phospho-D-ribosylamino)pyrimidin-4(3H)-one <=> 5-Amino-6-(5'-phosphoribosylamino)uracil. 2,5-Diamino-6-(5-phospho-D-ribosylamino)pyrimidin-4(3H)-one + H2O <=> 5-Amino-6-(5'-phosphoribosylamino)uracil + Ammonia (R03459, EC 3.5.4.26). Catalysed by diaminohydroxyphosphoribosylaminopyrimidine deaminase / 5-amino-6-(5-phosphoribosylamino)uracil reductase: AERYTH_08380.
(3) 5-Amino-6-(5'-phosphoribosylamino)uracil <=> 5-Amino-6-(5'-phospho-D-ribitylamino)uracil. 5-Amino-6-(5'-phospho-D-ribitylamino)uracil + NADP+ <=> 5-Amino-6-(5'-phosphoribosylamino)uracil + NADPH + H+ (R03458, EC 1.1.1.193). Catalysed by diaminohydroxyphosphoribosylaminopyrimidine deaminase / 5-amino-6-(5-phosphoribosylamino)uracil reductase: AERYTH_08380.
(4) 5-Amino-6-(5'-phospho-D-ribitylamino)uracil <=> 5-Amino-6-(1-D-ribitylamino)uracil. Reaction R07280. No gene is listed for this step.
(5) New starting compound: D-Ribulose 5-phosphate <=> L-3,4-Dihydroxybutan-2-one 4-phosphate. D-Ribulose 5-phosphate <=> L-3,4-Dihydroxybutan-2-one 4-phosphate + Formate (R07281, EC 4.1.99.12). Catalysed by 3,4-dihydroxy 2-butanone 4-phosphate synthase / GTP cyclohydrolase II: AERYTH_08390.
(6) 5-Amino-6-(1-D-ribitylamino)uracil + L-3,4-Dihydroxybutan-2-one 4-phosphate <=> 6,7-Dimethyl-8-(D-ribityl)lumazine. 5-Amino-6-(1-D-ribitylamino)uracil + L-3,4-Dihydroxybutan-2-one 4-phosphate <=> 6,7-Dimethyl-8-(D-ribityl)lumazine + 2 H2O + Orthophosphate (R04457, EC 2.5.1.78). Catalysed by 6,7-dimethyl-8-ribityllumazine synthase: AERYTH_08395.
(7) 6,7-Dimethyl-8-(D-ribityl)lumazine <=> Riboflavin. 2 6,7-Dimethyl-8-(D-ribityl)lumazine <=> Riboflavin + 5-Amino-6-(1-D-ribitylamino)uracil (R00066, EC 2.5.1.9). Catalysed by riboflavin synthase: AERYTH_08385.
(8) Riboflavin <=> FMN. ATP + Riboflavin <=> ADP + FMN (R00549, EC 2.7.1.26). Catalysed by riboflavin kinase / FMN adenylyltransferase: AERYTH_07655.
(9) FMN <=> FAD. ATP + FMN <=> Diphosphate + FAD (R00161, EC 2.7.7.2). Catalysed by riboflavin kinase / FMN adenylyltransferase: AERYTH_07655.

Reaction sequence 43 (genes listed for only part of it):
(1) L-Leucine <=> 4-Methyl-2-oxopentanoate. L-Leucine + 2-Oxoglutarate <=> 4-Methyl-2-oxopentanoate + L-Glutamate (R01090, EC 2.6.1.42). Catalysed by branched-chain amino acid aminotransferase: AERYTH_07095, AERYTH_09985.
(2) 4-Methyl-2-oxopentanoate + Enzyme N6-(lipoyl)lysine => [Dihydrolipoyllysine-residue (2-methylpropanoyl)transferase] S-(3-methylbutanoyl)dihydrolipoyllysine. 4-Methyl-2-oxopentanoate + Thiamin diphosphate <=> 3-Methyl-1-hydroxybutyl-ThPP + CO2 (R07601, EC 1.2.4.4). Catalysed by 2-oxoisovalerate dehydrogenase E1 component subunit alpha: AERYTH_00525; 2-oxoisovalerate dehydrogenase E1 component subunit beta: AERYTH_00530. Then: 3-Methyl-1-hydroxybutyl-ThPP + Enzyme N6-(lipoyl)lysine <=> [Dihydrolipoyllysine-residue (2-methylpropanoyl)transferase] S-(3-methylbutanoyl)dihydrolipoyllysine + Thiamin diphosphate (R07602, EC 1.2.4.4). Catalysed by 2-oxoisovalerate dehydrogenase E1 component subunit alpha: AERYTH_00525; 2-oxoisovalerate dehydrogenase E1 component subunit beta: AERYTH_00530.
(3) [Dihydrolipoyllysine-residue (2-methylpropanoyl)transferase] S-(3-methylbutanoyl)dihydrolipoyllysine <=> 3-Methylbutanoyl-CoA + Enzyme N6-(dihydrolipoyl)lysine. 3-Methylbutanoyl-CoA + Enzyme N6-(dihydrolipoyl)lysine <=> CoA + [Dihydrolipoyllysine-residue (2-methylpropanoyl)transferase] S-(3-methylbutanoyl)dihydrolipoyllysine (R04097, EC 2.3.1.168). Catalysed by 2-oxoisovalerate dehydrogenase E2 component (dihydrolipoyl transacylase): AERYTH_00535.
(4) Enzyme N6-(dihydrolipoyl)lysine <=> Enzyme N6-(lipoyl)lysine. Reaction R07618 (AERYTH_10830), as in step 6 of reaction sequence 3.
(5) From the product of step 3: 3-Methylbutanoyl-CoA <=> 3-Methylcrotonyl-CoA. 3-Methylbutanoyl-CoA + FAD <=> 3-Methylcrotonyl-CoA + FADH2 (R04095, EC 1.3.8.7). Catalysed by acyl-CoA dehydrogenase: AERYTH_00355, AERYTH_00890, AERYTH_02045, AERYTH_09175.
(6) 3-Methylcrotonyl-CoA <=> 3-Methylglutaconyl-CoA. ATP + 3-Methylcrotonyl-CoA + HCO3- <=> ADP + Orthophosphate + 3-Methylglutaconyl-CoA (R04138, EC 6.4.1.4). Catalysed by 3-methylcrotonyl-CoA carboxylase beta subunit: AERYTH_16300.
(7) 3-Methylglutaconyl-CoA <=> (S)-3-Hydroxy-3-methylglutaryl-CoA. Reaction R02085. No gene is listed for this step.
(8) (S)-3-Hydroxy-3-methylglutaryl-CoA <=> Acetoacetate. (S)-3-Hydroxy-3-methylglutaryl-CoA <=> Acetyl-CoA + Acetoacetate (R01360, EC 4.1.3.4). Catalysed by hydroxymethylglutaryl-CoA lyase: AERYTH_16290.

Reaction sequence 44 (genes listed for only part of it):
(1) Chorismate <=> Isochorismate (R01717, EC 5.4.4.2). Catalysed by menaquinone-specific isochorismate synthase: AERYTH_03245.
(2) Isochorismate <=> 2-Succinyl-5-enolpyruvyl-6-hydroxy-3-cyclohexene-1-carboxylate. Isochorismate + 2-Oxoglutarate <=> 2-Succinyl-5-enolpyruvyl-6-hydroxy-3-cyclohexene-1-carboxylate + CO2 (R08165, EC 2.2.1.9). Catalysed by 2-succinyl-5-enolpyruvyl-6-hydroxy-3-cyclohexene-1-carboxylate synthase: AERYTH_03230.
(3) 2-Succinyl-5-enolpyruvyl-6-hydroxy-3-cyclohexene-1-carboxylate <=> (1R,6R)-6-Hydroxy-2-succinylcyclohexa-2,4-diene-1-carboxylate. Reaction R08166. No gene is listed for this step.
(4) (1R,6R)-6-Hydroxy-2-succinylcyclohexa-2,4-diene-1-carboxylate <=> 2-Succinylbenzoate. 2-Succinylbenzoate + H2O <=> (1R,6R)-6-Hydroxy-2-succinylcyclohexa-2,4-diene-1-carboxylate (R04031, EC 4.2.1.113). Catalysed by o-succinylbenzoate synthase: AERYTH_03225.
(5) 2-Succinylbenzoate <=> 2-Succinylbenzoyl-CoA. ATP + 2-Succinylbenzoate + CoA <=> AMP + Diphosphate + 2-Succinylbenzoyl-CoA (R04030, EC 6.2.1.26). Catalysed by o-succinylbenzoate---CoA ligase: AERYTH_03215.
(6) 2-Succinylbenzoyl-CoA <=> 1,4-Dihydroxy-2-naphthoyl-CoA. 2-Succinylbenzoyl-CoA <=> 1,4-Dihydroxy-2-naphthoyl-CoA + H2O (R07263, EC 4.1.3.36). Catalysed by naphthoate synthase: AERYTH_15410.
(7) 1,4-Dihydroxy-2-naphthoyl-CoA <=> 1,4-Dihydroxy-2-naphthoate. 1,4-Dihydroxy-2-naphthoyl-CoA + H2O <=> 1,4-Dihydroxy-2-naphthoate + CoA (R07262, EC 3.1.2.28). Catalysed by 1,4-dihydroxy-2-naphthoyl-CoA hydrolase: AERYTH_16865.
(8) 1,4-Dihydroxy-2-naphthoate + all-trans-Polyprenyl diphosphate <=> Demethylmenaquinol. all-trans-Polyprenyl diphosphate + 1,4-Dihydroxy-2-naphthoate <=> Demethylmenaquinol + Diphosphate + CO2 (R10757, EC 2.5.1.74). Catalysed by 1,4-dihydroxy-2-naphthoate polyprenyltransferase: AERYTH_03205.
(9) Demethylmenaquinol <=> Menaquinol. Demethylmenaquinol + S-Adenosyl-L-methionine <=> Menaquinol + S-Adenosyl-L-homocysteine (R09736, EC 2.1.1.163). Catalysed by demethylmenaquinone methyltransferase / 2-methoxy-6-polyprenyl-1,4-benzoquinol methylase: AERYTH_03250.

Reaction sequence 45 (genes listed for only part of it):
(1) D-Glyceraldehyde 3-phosphate + Pyruvate <=> 1-Deoxy-D-xylulose 5-phosphate. Pyruvate + D-Glyceraldehyde 3-phosphate <=> 1-Deoxy-D-xylulose 5-phosphate + CO2 (R05636, EC 2.2.1.7). Catalysed by 1-deoxy-D-xylulose-5-phosphate synthase: AERYTH_09555.
(2) 1-Deoxy-D-xylulose 5-phosphate <=> 2-C-Methyl-D-erythritol 4-phosphate. 2-C-Methyl-D-erythritol 4-phosphate + NADP+ <=> 1-Deoxy-D-xylulose 5-phosphate + NADPH + H+ (R05688, EC 1.1.1.267). Catalysed by 1-deoxy-D-xylulose-5-phosphate reductoisomerase: AERYTH_07555.
(3) 2-C-Methyl-D-erythritol 4-phosphate <=> 4-(Cytidine 5'-diphospho)-2-C-methyl-D-erythritol. 2-C-Methyl-D-erythritol 4-phosphate + CTP <=> 4-(Cytidine 5'-diphospho)-2-C-methyl-D-erythritol + Diphosphate (R05633, EC 2.7.7.60). Catalysed by 2-C-methyl-D-erythritol 4-phosphate cytidylyltransferase: AERYTH_11715.
(4) 4-(Cytidine 5'-diphospho)-2-C-methyl-D-erythritol <=> 2-Phospho-4-(cytidine 5'-diphospho)-2-C-methyl-D-erythritol. 4-(Cytidine 5'-diphospho)-2-C-methyl-D-erythritol + ATP <=> 2-Phospho-4-(cytidine 5'-diphospho)-2-C-methyl-D-erythritol + ADP (R05634, EC 2.7.1.148). Catalysed by 4-diphosphocytidyl-2-C-methyl-D-erythritol kinase: AERYTH_04745.
(5) 2-Phospho-4-(cytidine 5'-diphospho)-2-C-methyl-D-erythritol <=> 2-C-Methyl-D-erythritol 2,4-cyclodiphosphate. 2-Phospho-4-(cytidine 5'-diphospho)-2-C-methyl-D-erythritol <=> 2-C-Methyl-D-erythritol 2,4-cyclodiphosphate + CMP (R05637, EC 4.6.1.12). Catalysed by 2-C-methyl-D-erythritol 2,4-cyclodiphosphate synthase: AERYTH_01790.
(6) 2-C-Methyl-D-erythritol 2,4-cyclodiphosphate <=> 1-Hydroxy-2-methyl-2-butenyl 4-diphosphate. 2-C-Methyl-D-erythritol 2,4-cyclodiphosphate + 2 Reduced ferredoxin <=> 1-Hydroxy-2-methyl-2-butenyl 4-diphosphate + H2O + 2 Oxidized ferredoxin (R08689, EC 1.17.7.1). Catalysed by (E)-4-hydroxy-3-methylbut-2-enyl-diphosphate synthase: AERYTH_07565. Alternatively: 1-Hydroxy-2-methyl-2-butenyl 4-diphosphate + H2O + Oxidized flavodoxin <=> 2-C-Methyl-D-erythritol 2,4-cyclodiphosphate + Reduced flavodoxin (R10859, EC 1.17.7.3). Catalysed by (E)-4-hydroxy-3-methylbut-2-enyl-diphosphate synthase: AERYTH_07565.
(7) 1-Hydroxy-2-methyl-2-butenyl 4-diphosphate <=> Isopentenyl diphosphate. 1-Hydroxy-2-methyl-2-butenyl 4-diphosphate + 2 Reduced ferredoxin + 2 H+ <=> Isopentenyl diphosphate + 2 Oxidized ferredoxin + H2O (R05884, EC 1.17.7.4). Catalysed by 4-hydroxy-3-methylbut-2-en-1-yl diphosphate reductase: AERYTH_12740.
(8) Isopentenyl diphosphate <=> Dimethylallyl diphosphate. Reaction R01123. No gene is listed for this step.

Reaction sequence 46:
(1) Propanoyl-CoA + (S)-Methylmalonyl-CoA <=> 6-Deoxyerythronolide B. Propanoyl-CoA + 6 (S)-Methylmalonyl-CoA + 6 NADPH + 6 H+ <=> 6-Deoxyerythronolide B + 7 CoA + 6 CO2 + H2O + 6 NADP+ (R00918, EC 2.3.1.94). Catalysed by 6-deoxyerythronolide-B synthase EryAI: AERYTH_15920; 6-deoxyerythronolide B synthase EryAII: AERYTH_15915; 6-deoxyerythronolide B synthase EryAIII: AERYTH_15910.
(2) 6-Deoxyerythronolide B <=> Erythronolide B. 6-Deoxyerythronolide B + 2 Reduced ferredoxin + 2 H+ + Oxygen <=> Erythronolide B + 2 Oxidized ferredoxin + H2O (R05270, EC 1.14.15.35). Catalysed by 6-deoxyerythronolide B hydroxylase: AERYTH_15880.
(3) Erythronolide B <=> 3-O-alpha-Mycarosylerythronolide B. Erythronolide B + dTDP-L-mycarose <=> 3-O-alpha-Mycarosylerythronolide B + dTDP (R05530, EC 2.4.1.328). Catalysed by erythronolide mycarosyltransferase: AERYTH_15935.
(4) 3-O-alpha-Mycarosylerythronolide B <=> Erythromycin D. dTDP-D-desosamine + 3-O-alpha-Mycarosylerythronolide B <=> Erythromycin D + dTDP (R05531, EC 2.4.1.278). Catalysed by 3-alpha-mycarosylerythronolide B desosaminyl transferase: AERYTH_15900.
(5) Erythromycin D <=> Erythromycin C. Erythromycin D + NADPH + H+ + Oxygen <=> Erythromycin C + NADP+ + H2O (R05522, EC 1.14.13.154). Catalysed by erythromycin 12 hydroxylase: AERYTH_15860.
(6) Erythromycin C <=> Erythromycin. S-Adenosyl-L-methionine + Erythromycin C <=> S-Adenosyl-L-homocysteine + Erythromycin (R05520, EC 2.1.1.254). Catalysed by erythromycin 3''-O-methyltransferase: AERYTH_15890.
(7) From the product of step 4: Erythromycin D <=> Erythromycin B. S-Adenosyl-L-methionine + Erythromycin D <=> S-Adenosyl-L-homocysteine + Erythromycin B (R05532, EC 2.1.1.254). Catalysed by erythromycin 3''-O-methyltransferase: AERYTH_15890.

Reaction sequence 47 (genes listed for only part of it):
(1) Phosphoenolpyruvate + D-Erythrose 4-phosphate <=> 2-Dehydro-3-deoxy-D-arabino-heptonate 7-phosphate. Phosphoenolpyruvate + D-Erythrose 4-phosphate + H2O <=> 2-Dehydro-3-deoxy-D-arabino-heptonate 7-phosphate + Orthophosphate (R01826, EC 2.5.1.54). Catalysed by 3-deoxy-7-phosphoheptulonate synthase: AERYTH_10635.
(2) 2-Dehydro-3-deoxy-D-arabino-heptonate 7-phosphate <=> 3-Dehydroquinate. 2-Dehydro-3-deoxy-D-arabino-heptonate 7-phosphate <=> 3-Dehydroquinate + Orthophosphate (R03083, EC 4.2.3.4). Catalysed by 3-dehydroquinate synthase: AERYTH_09715.
(3) 3-Dehydroquinate <=> 3-Dehydroshikimate. 3-Dehydroquinate <=> 3-Dehydroshikimate + H2O (R03084, EC 4.2.1.10). Catalysed by 3-dehydroquinate dehydratase II: AERYTH_15115.
(4) 3-Dehydroshikimate <=> Shikimate. Reaction R02413. No gene is listed for this step.
(5) Shikimate <=> Shikimate 3-phosphate. ATP + Shikimate <=> ADP + Shikimate 3-phosphate (R02412, EC 2.7.1.71). Catalysed by shikimate kinase: AERYTH_09720.
(6) Shikimate 3-phosphate <=> 5-O-(1-Carboxyvinyl)-3-phosphoshikimate. Phosphoenolpyruvate + Shikimate 3-phosphate <=> Orthophosphate + 5-O-(1-Carboxyvinyl)-3-phosphoshikimate (R03460, EC 2.5.1.19). Catalysed by 3-phosphoshikimate 1-carboxyvinyltransferase: AERYTH_06440.
(7) 5-O-(1-Carboxyvinyl)-3-phosphoshikimate <=> Chorismate. 5-O-(1-Carboxyvinyl)-3-phosphoshikimate <=> Chorismate + Orthophosphate (R01714, EC 4.2.3.5). Catalysed by chorismate synthase: AERYTH_09725.

Reaction sequence 48 (genes listed for only part of it):
(1) Glycine <=> L-Serine. 5,10-Methylenetetrahydrofolate + Glycine + H2O <=> Tetrahydrofolate + L-Serine (R00945, EC 2.1.2.1). Catalysed by glycine hydroxymethyltransferase: AERYTH_00220.
(2) L-Serine <=> Hydroxypyruvate. Reaction R00588. No gene is listed for this step.
(3) Hydroxypyruvate <=> D-Glycerate. Reaction R01388. No gene is listed for this step.
(4) D-Glycerate <=> 2-Phospho-D-glycerate. D-Glycerate + ATP <=> 2-Phospho-D-glycerate + ADP (R08572, EC 2.7.1.165). Catalysed by glycerate 2-kinase: AERYTH_10770.
(5) 2-Phospho-D-glycerate <=> Phosphoenolpyruvate. Reaction R00658 (eno), as in step 9 of reaction sequence 8.
(6) Phosphoenolpyruvate <=> Oxaloacetate. Orthophosphate + Oxaloacetate <=> H2O + Phosphoenolpyruvate + CO2 (R00345, EC 4.1.1.31). Catalysed by phosphoenolpyruvate carboxylase: AERYTH_15565.
(7) Oxaloacetate <=> (S)-Malate. Reaction R00342 (AERYTH_03930), as in step 10 of reaction sequence 3.
(8) (S)-Malate <=> L-Malyl-CoA. Reaction R01256. No gene is listed for this step.
(9) L-Malyl-CoA <=> Glyoxylate. Reaction R00473 (AERYTH_05645), as in step 5 of reaction sequence 16.
(10) Glyoxylate <=> Glycine. Reaction R00588. No gene is listed for this step.

Reaction sequence 49:
(1) L-Glutamine <=> Carbamoyl phosphate. Reaction R00575 (carB, AERYTH_09645), as in step 2 of reaction sequence 19.
(2) Carbamoyl phosphate <=> N-Carbamoyl-L-aspartate. Carbamoyl phosphate + L-Aspartate <=> Orthophosphate + N-Carbamoyl-L-aspartate (R01397, EC 2.1.3.2). Catalysed by aspartate carbamoyltransferase catalytic subunit: AERYTH_09655.
(3) N-Carbamoyl-L-aspartate <=> (S)-Dihydroorotate. (S)-Dihydroorotate + H2O <=> N-Carbamoyl-L-aspartate (R01993, EC 3.5.2.3). Catalysed by dihydroorotase: AERYTH_09650.
(4) (S)-Dihydroorotate <=> Orotate. (S)-Dihydroorotate + Quinone <=> Orotate + Hydroquinone (R01868, EC 1.3.5.2). Catalysed by dihydroorotate dehydrogenase: AERYTH_03475.
(5) Orotate + 5-Phospho-alpha-D-ribose 1-diphosphate <=> Orotidine 5'-phosphate. Orotidine 5'-phosphate + Diphosphate <=> Orotate + 5-Phospho-alpha-D-ribose 1-diphosphate (R01870, EC 2.4.2.10). Catalysed by orotate phosphoribosyltransferase: pyrE (AERYTH_13740).
(6) Orotidine 5'-phosphate <=> UMP. Orotidine 5'-phosphate <=> UMP + CO2 (R00965, EC 4.1.1.23). Catalysed by orotidine-5'-phosphate decarboxylase: AERYTH_09635.

Reaction sequence 50 (genes listed for only part of it):
(1) Oxaloacetate + Propanoyl-CoA <=> 2-Methylcitrate. Reaction R00931. No gene is listed for this step.
(2) 2-Methylcitrate <=> 2-Methyl-trans-aconitate. Reaction R11263. No gene is listed for this step.
(3) 2-Methyl-trans-aconitate <=> (Z)-But-2-ene-1,2,3-tricarboxylate. Reaction R11264. No gene is listed for this step.
(4) (Z)-But-2-ene-1,2,3-tricarboxylate <=> (2S,3R)-3-Hydroxybutane-1,2,3-tricarboxylate. (2S,3R)-3-Hydroxybutane-1,2,3-tricarboxylate <=> (Z)-But-2-ene-1,2,3-tricarboxylate + H2O (R04425, EC 4.2.1.99). Catalysed by aconitate hydratase A / 2-methylisocitrate dehydratase: acnA.
(5) (2S,3R)-3-Hydroxybutane-1,2,3-tricarboxylate <=> Succinate. (2S,3R)-3-Hydroxybutane-1,2,3-tricarboxylate <=> Pyruvate + Succinate (R00409, EC 4.1.3.30). Catalysed by isocitrate/methylisocitrate lyase: AERYTH_12495.
(6) Succinate <=> Fumarate. Reaction R02164 (sdhA, AERYTH_04045, AERYTH_04035), as in step 8 of reaction sequence 3.
(7) Fumarate <=> (S)-Malate. Reaction R01082 (AERYTH_12810, aspA), as in step 9 of reaction sequence 3.
(8) (S)-Malate <=> Oxaloacetate. Reaction R00342 (AERYTH_03930), as in step 10 of reaction sequence 3. Alternatively: Reaction R00361 (AERYTH_04950), as in step 10 of reaction sequence 3.

Reaction sequence 51 (genes listed for only part of it):
(1) UDP <=> dUDP. Reaction R02018 (AERYTH_07940, AERYTH_14705, AERYTH_14710), as in step 7 of reaction sequence 14.
(2) dUDP <=> dUTP. Reaction R02331 (AERYTH_12030), as in step 8 of reaction sequence 14.
(3) dUTP <=> dUMP. dUTP + H2O <=> dUMP + Diphosphate (R02100, EC 3.6.1.23). Catalysed by dUTP diphosphatase: AERYTH_08295.
(4) dUMP <=> dTMP. dUMP + 5,10-Methylenetetrahydrofolate <=> Dihydrofolate + dTMP (R02101, EC 2.1.1.45). Catalysed by thymidylate synthase: AERYTH_07710.
(5) dTMP <=> dTDP. Reaction R02094. No gene is listed for this step.
(6) dTDP <=> dTTP. ATP + dTDP <=> ADP + dTTP (R02093, EC 2.7.4.6). Catalysed by nucleoside-diphosphate kinase: AERYTH_12030.

Reaction sequence 52 (genes listed for only part of it):
(1) L-Tryptophan <=> L-Formylkynurenine. L-Tryptophan + Oxygen <=> L-Formylkynurenine (R00678, EC 1.13.11.11). Catalysed by tryptophan 2,3-dioxygenase: AERYTH_02360.
(2) L-Formylkynurenine <=> L-Kynurenine. Reaction R01959. No gene is listed for this step.
(3) L-Kynurenine <=> 3-Hydroxy-L-kynurenine. Reaction R01960. No gene is listed for this step.

The pathway described above: Metabolic pathways - Aeromicrobium erythreum
KEGG pathway aer01100
